One subsystem of AGORA2 Blautia torques ERR2221100, a genome-scale metabolic model of Blautia torques ERR2221100, version 2.01: 160 reactions and 119 genes.

- ATP + H2O → ADP + H+ + phosphate in the cytosol. Demand for ATP, Cytosolic, no gene assigned.
- → DNA replication in the cytosol. DNA replication, encoded by ERR2221100.contigs.RAST.CDS.945 and ERR2221100.contigs.RAST.CDS.2252 and ERR2221100.contigs.RAST.CDS.348 and unknown gene and (ERR2221100.contigs.RAST.CDS.2230 or ERR2221100.contigs.RAST.CDS.974 or ERR2221100.contigs.RAST.CDS.1774) and (ERR2221100.contigs.RAST.CDS.309 or ERR2221100.contigs.RAST.CDS.1823 or ERR2221100.contigs.RAST.CDS.21 or ERR2221100.contigs.RAST.CDS.1091) and (ERR2221100.contigs.RAST.CDS.2126 or ERR2221100.contigs.RAST.CDS.344) and unknown gene and ERR2221100.contigs.RAST.CDS.1353 and ERR2221100.contigs.RAST.CDS.1227 and ERR2221100.contigs.RAST.CDS.349 and ERR2221100.contigs.RAST.CDS.322 and unknown gene and ERR2221100.contigs.RAST.CDS.1684 and ERR2221100.contigs.RAST.CDS.181 and ERR2221100.contigs.RAST.CDS.1226 and (ERR2221100.contigs.RAST.CDS.2191 or ERR2221100.contigs.RAST.CDS.161 or ERR2221100.contigs.RAST.CDS.383) and unknown gene and (ERR2221100.contigs.RAST.CDS.2429 or ERR2221100.contigs.RAST.CDS.550) and (ERR2221100.contigs.RAST.CDS.345 or ERR2221100.contigs.RAST.CDS.2127) and ERR2221100.contigs.RAST.CDS.1513 and (ERR2221100.contigs.RAST.CDS.2562 or ERR2221100.contigs.RAST.CDS.412 or ERR2221100.contigs.RAST.CDS.633) and ERR2221100.contigs.RAST.CDS.2465.
- → Protein biosynthesis in the cytosol. Protein biosynthesis, encoded by ERR2221100.contigs.RAST.CDS.549 and ERR2221100.contigs.RAST.CDS.1086 and ERR2221100.contigs.RAST.CDS.1061 and ERR2221100.contigs.RAST.CDS.191 and ERR2221100.contigs.RAST.CDS.1047 and ERR2221100.contigs.RAST.CDS.886 and ERR2221100.contigs.RAST.CDS.2049 and ERR2221100.contigs.RAST.CDS.1084 and ERR2221100.contigs.RAST.CDS.1082 and ERR2221100.contigs.RAST.CDS.760 and ERR2221100.contigs.RAST.CDS.1551 and ERR2221100.contigs.RAST.CDS.2192 and ERR2221100.contigs.RAST.CDS.2116 and ERR2221100.contigs.RAST.CDS.1175 and ERR2221100.contigs.RAST.CDS.1075 and ERR2221100.contigs.RAST.CDS.1070 and ERR2221100.contigs.RAST.CDS.890 and ERR2221100.contigs.RAST.CDS.1073 and unknown gene and ERR2221100.contigs.RAST.CDS.2449 and ERR2221100.contigs.RAST.CDS.1081 and ERR2221100.contigs.RAST.CDS.1176 and ERR2221100.contigs.RAST.CDS.2217 and ERR2221100.contigs.RAST.CDS.1509 and ERR2221100.contigs.RAST.CDS.1302 and ERR2221100.contigs.RAST.CDS.1063 and ERR2221100.contigs.RAST.CDS.2193 and ERR2221100.contigs.RAST.CDS.1089 and ERR2221100.contigs.RAST.CDS.1090 and ERR2221100.contigs.RAST.CDS.1077 and ERR2221100.contigs.RAST.CDS.1300 and ERR2221100.contigs.RAST.CDS.1824 and ERR2221100.contigs.RAST.CDS.2752 and ERR2221100.contigs.RAST.CDS.120 and ERR2221100.contigs.RAST.CDS.1087 and ERR2221100.contigs.RAST.CDS.1078 and ERR2221100.contigs.RAST.CDS.1083 and ERR2221100.contigs.RAST.CDS.1088 and ERR2221100.contigs.RAST.CDS.1519 and ERR2221100.contigs.RAST.CDS.1380 and ERR2221100.contigs.RAST.CDS.2130 and ERR2221100.contigs.RAST.CDS.1072 and ERR2221100.contigs.RAST.CDS.1822 and ERR2221100.contigs.RAST.CDS.1700 and unknown gene and ERR2221100.contigs.RAST.CDS.2750 and ERR2221100.contigs.RAST.CDS.1079 and ERR2221100.contigs.RAST.CDS.2390 and ERR2221100.contigs.RAST.CDS.1074 and unknown gene and ERR2221100.contigs.RAST.CDS.1301 and ERR2221100.contigs.RAST.CDS.2240 and ERR2221100.contigs.RAST.CDS.1406 and ERR2221100.contigs.RAST.CDS.643 and ERR2221100.contigs.RAST.CDS.2050 and ERR2221100.contigs.RAST.CDS.1080 and ERR2221100.contigs.RAST.CDS.1351 and ERR2221100.contigs.RAST.CDS.761 and ERR2221100.contigs.RAST.CDS.2625 and ERR2221100.contigs.RAST.CDS.363 and ERR2221100.contigs.RAST.CDS.350 and ERR2221100.contigs.RAST.CDS.2256 and ERR2221100.contigs.RAST.CDS.1180 and ERR2221100.contigs.RAST.CDS.1009 and ERR2221100.contigs.RAST.CDS.1066 and ERR2221100.contigs.RAST.CDS.644 and ERR2221100.contigs.RAST.CDS.2807 and ERR2221100.contigs.RAST.CDS.1076 and ERR2221100.contigs.RAST.CDS.1174 and ERR2221100.contigs.RAST.CDS.1064 and ERR2221100.contigs.RAST.CDS.190 and ERR2221100.contigs.RAST.CDS.867 and ERR2221100.contigs.RAST.CDS.1826 and ERR2221100.contigs.RAST.CDS.1065 and ERR2221100.contigs.RAST.CDS.1085 and ERR2221100.contigs.RAST.CDS.1071 and (ERR2221100.contigs.RAST.CDS.121 or ERR2221100.contigs.RAST.CDS.1304).
- → RNA transcription in the cytosol. RNA transcription, encoded by ERR2221100.contigs.RAST.CDS.1511 and ERR2221100.contigs.RAST.CDS.887 and ERR2221100.contigs.RAST.CDS.2253 and ERR2221100.contigs.RAST.CDS.678 and ERR2221100.contigs.RAST.CDS.351 and ERR2221100.contigs.RAST.CDS.1171 and (ERR2221100.contigs.RAST.CDS.2190 or ERR2221100.contigs.RAST.CDS.306) and ERR2221100.contigs.RAST.CDS.1062 and ERR2221100.contigs.RAST.CDS.1172 and ERR2221100.contigs.RAST.CDS.530 and ERR2221100.contigs.RAST.CDS.1831 and unknown gene and ERR2221100.contigs.RAST.CDS.2124.
Boundary reactions, cytosol, leaves the system: 2-(Hydroxymethyl)phenol; 4-Hydroxy-benzyl alcohol; 5-deoxyribose; 5-Methylthio-D-ribose; Hydroquinone; Biotin.
Boundary reactions, cytosol, both ways: 4,5-dihydroxy-2,3-pentanedione; Produced biomass; Peptidoglycan polymer (n-1 subunits).
Boundary reactions, extracellular space, both ways: meso-2,6-Diaminoheptanedioate; 4-Aminobenzoate; protein-linked serine or threonine residue (O-glycosylation site); T antigen (core 1); Tn antigen; Acetate; Acetaldehyde; N-acetyl-D-galactosamine; N-acetyl-D-glucosamine; N-acetylneuraminate; Adenine; Adenosylcobalamin; D-alanine; L-alanine; L-alanyl-L-aspartate; L-alanyl-L-glutamine; L-alanyl-L-glutamate; L-alanylglycine; L-alanyl-L-histidine; L-alanyl-L-leucine; L-alanyl-L-threonine; Allantoin; L-arabinose; Arbutin; L-arginine; L-asparagine; L-aspartate; Biotin; calcium(2+); Cob(I)alamin; Cob(II)alamin; Cadmium; cellobiose; L-cysteinylglycine; Chloride; Carbon dioxide; Co2+; Core 2; Core 3; Core 4; Core 5; Core 6; Core 7; Core 8; chromate; cytosine; Cu2+; L-cysteine; laurate; Dextrin; 2-deoxy-D-ribose; disialyl-T antigen; Ethanol; F1alpha; Fe2+; Fe3+; Folate; Formate; D-Fructose; Fumarate; D-Galactose; galactitol; D-Glucosamine; D-glucose; L-glutamine; L-glutamate; Glycine; Glycyl-L-asparagine; Glycyl-L-aspartate; Glycerol; Gly-Cys; Glycyl-L-glutamine; Glycyl-L-glutamate; Glycylleucine; Glycyl-L-methionine; Glycylphenylalanine; Glycylproline; Glycyl-L-tyrosine; GlcNAc-alpha-1,4-Core 1; GlcNAc-alpha-1,4-Core 2; Guanine; proton; Hydrogen; Water; Hg2+; L-histidine; Hypoxanthine; L-isoleucine; potassium; D-lactate; L-lactate; Lactose; L-leucine; L-lysine; Maltose; Maltohexaose; maltotriose; D-Mannose; mannotriose (beta-1,4); Melibiose; D-Methionine; L-methionine; L-methionyl-L-alanine; L-methionine-R-sulfoxide; L-Methionine Sulfoxide; magnesium; Mn2+; D-Mannitol; Menaquinone 7; Menaquinone 8; Sodium; Nicotinate; Ammonium; O2; octadecanoate (n-C18:0); Lead; L-phenylalanine; Protoheme; hydrogenphosphate; (R)-Pantothenate; L-proline; Putrescine; Pyridoxamine; Pyridoxine; D-ribose; Riboflavin; sialyl-T antigen; sialyl-Tn antigen; Salicin; D-glucitol; L-serine; sulfate; Spermidine; Stachyose; Succinate; Sucrose; Thiamin; L-threonine; Trehalose; L-tryptophan; tetradecanoate (n-C14:0); L-tyrosine; uracil; L-valine; Xanthine; aldehydo-D-xylose; Zinc.

Subsystem: Exchange/demand reaction